NAD biosynthesis in Saccharomyces cerevisiae
Subsystem of S. cerevisiae genome-scale model (bheavner/yeast_models), a genome-scale metabolic model of Saccharomyces cerevisiae. It holds 14 reactions and 8 genes.

1. Aspartate oxidase (U99_), EC 1.4.3.-
   FAD [mitochondrion] + L-aspartate [cytoplasm] → iminoaspartate [cytoplasm] + FADH2 [mitochondrion]

2. Quinolate synthase (U100_), EC 1.4.3.16
   iminoaspartate + glycerone phosphate → phosphate + quinolinate  (cytoplasm)

3. Nicotinate-nucleotide pyrophosphorylase [carboxylating] (QPT1_1), EC 2.4.2.19
   5-phospho-alpha-D-ribose 1-diphosphate + quinolinate → CO2 + nicotinate D-ribonucleotide + diphosphate  (cytoplasm)
   Genes: BNA6

4. Nicotinamide-nucleotide adenylyltransferase 1 (NMA1_1), EC 2.7.7.1
   ATP + nicotinate D-ribonucleotide → deamido-NAD(+) + diphosphate  (cytoplasm)
   Genes: NMA1

5. Glutamine-dependent NAD(+) synthetase (QNS1_1), EC 6.3.5.1
   ATP + deamido-NAD(+) + NH3 → AMP + NAD(+) + diphosphate  (cytoplasm)
   Genes: QNS1

6. NAD(+) kinase (UTR1_1), EC 2.7.1.23
   ATP + NAD(+) → ADP + NADP(+)  (cytoplasm)
   Genes: UTR1

7. NADP phosphatase (U101_), EC 3.1.2.-
   NADP(+) → NAD(+) + phosphate  (cytoplasm)

8. ATP-NADH kinase (YEF1_1), EC 2.7.1.-
   ATP + NAD(+) → ADP + NADP(+)  (cytoplasm)
   Genes: YEF1

9. NADH kinase POS5, mitochondrial (POS5_1), EC 2.7.1.86
   ATP + NAD(+) → ADP + NADP(+)  (cytoplasm)
   Genes: POS5

10. NAD+ nucleosidase (U102_), EC 3.2.2.5
   NAD(+) → 5-deoxy-D-ribofuranos-5-yl-ADP + nicotinamide  (cytoplasm)

11. Nicotinamidase (PNC1_1), EC 3.5.1.19
   nicotinamide ⇌ NH3 + nicotinate  (cytoplasm)
   Genes: PNC1

12. Nicotinate phosphoribosyltransferase (NPT1_1), EC 2.4.2.11
   5-phospho-alpha-D-ribose 1-diphosphate + nicotinate → nicotinate D-ribonucleotide + diphosphate  (cytoplasm)
   Genes: NPT1

13. Purine-nucleoside phosphorylase (U103_), EC 2.4.2.1
   adenosine + phosphate ⇌ adenine + alpha-D-ribose 1-phosphate  (cytoplasm)

14. Purine-nucleoside phosphorylase (U104_), EC 2.4.2.1
   guanosine + phosphate ⇌ guanine + alpha-D-ribose 1-phosphate  (cytoplasm)